Peptide metabolism in Bacillus cereus R309803
Subsystem of AGORA2 Bacillus cereus R309803, a genome-scale metabolic model of Bacillus cereus R309803, version 2.01. It holds 19 reactions and 11 genes.

reaction | equation | compartment | EC | gene rule | PMID
AAAOR: alpha-amino acid:NAD+ oxidoreductase (deaminating) | alpha-Amino acid + H2O + NAD+ ⇌ 2-Oxocarboxylate + NADH + Ammonium | cytosol | - | WP_000171365.1 or BCERE0009_RS18645 | -
ALAASP1c: Hydrolysis of L-alanyl-L-aspartate | L-alanyl-L-aspartate + H2O ⇌ L-alanine + L-aspartate | cytosol | 3.4.11.23 | (BCERE0009_RS00445 or BCERE0009_RS07380 or BCERE0009_RS25415 or WP_000256353.1) or BCERE0009_RS23355 or (BCERE0009_RS20105 or BCERE0009_RS17895) or BCERE0009_RS11155 or BCERE0009_RS07590 | -
ALAGLN1c: Hydrolysis of L-alanyl-L-glutamine | L-alanyl-L-glutamine + H2O ⇌ L-alanine + L-glutamine | cytosol | 3.4.11.23 | (BCERE0009_RS07380 or BCERE0009_RS00445 or WP_000256353.1 or BCERE0009_RS25415) or BCERE0009_RS23355 or (BCERE0009_RS20105 or BCERE0009_RS17895) or BCERE0009_RS11155 or BCERE0009_RS07590 | -
ALAGLU1c: Hydrolysis of L-alanyl-L-glutamate | L-alanyl-L-glutamate + H2O ⇌ L-alanine + L-glutamate | cytosol | 3.4.11.23 | (WP_000256353.1 or BCERE0009_RS25415 or BCERE0009_RS00445 or BCERE0009_RS07380) or BCERE0009_RS23355 or (BCERE0009_RS20105 or BCERE0009_RS17895) or BCERE0009_RS11155 or BCERE0009_RS07590 | -
ALAGLY1c: Hydrolysis of L-alanylglycine | L-alanylglycine + H2O ⇌ L-alanine + Glycine | cytosol | 3.4.11.23 | (BCERE0009_RS25415 or WP_000256353.1 or BCERE0009_RS00445 or BCERE0009_RS07380) or BCERE0009_RS23355 or (BCERE0009_RS17895 or BCERE0009_RS20105) or BCERE0009_RS11155 or BCERE0009_RS07590 | -
ALAHIS1c: Hydrolysis of L-alanyl-L-histidine | L-alanyl-L-histidine + H2O ⇌ L-alanine + L-histidine | cytosol | 3.4.11.23 | (BCERE0009_RS25415 or WP_000256353.1 or BCERE0009_RS00445 or BCERE0009_RS07380) or BCERE0009_RS23355 or (BCERE0009_RS20105 or BCERE0009_RS17895) or BCERE0009_RS11155 or BCERE0009_RS07590 | -
ALALEU1c: Hydrolysis of L-alanyl-L-leucine | L-alanyl-L-leucine + H2O ⇌ L-alanine + L-leucine | cytosol | 3.4.11.23 | (BCERE0009_RS00445 or BCERE0009_RS07380 or WP_000256353.1 or BCERE0009_RS25415) or BCERE0009_RS23355 or (BCERE0009_RS17895 or BCERE0009_RS20105) or BCERE0009_RS11155 or BCERE0009_RS07590 | -
ALATHR1c: Hydrolysis of L-alanyl-L-threonine | L-alanyl-L-threonine + H2O ⇌ L-alanine + L-threonine | cytosol | 3.4.11.23 | (BCERE0009_RS07380 or BCERE0009_RS00445 or BCERE0009_RS25415 or WP_000256353.1) or BCERE0009_RS23355 or (BCERE0009_RS20105 or BCERE0009_RS17895) or BCERE0009_RS11155 or BCERE0009_RS07590 | -
METALA1c: Hydrolysis of L-methionyl-L-alanine | H2O + L-methionyl-L-alanine ⇌ L-alanine + L-methionine | cytosol | 3.4.11.23 | (BCERE0009_RS00445 or BCERE0009_RS07380 or BCERE0009_RS25415 or WP_000256353.1) or BCERE0009_RS23355 or (BCERE0009_RS20105 or BCERE0009_RS17895) or BCERE0009_RS11155 or BCERE0009_RS07590 | -
GLYMET1c: Hydrolysis of Glycyl-L-methionine | Glycyl-L-methionine + H2O ⇌ Glycine + L-methionine | cytosol | 3.4.11.23 | (BCERE0009_RS00445 or BCERE0009_RS07380 or BCERE0009_RS25415 or WP_000256353.1) or BCERE0009_RS23355 or (BCERE0009_RS20105 or BCERE0009_RS17895) or BCERE0009_RS11155 or BCERE0009_RS07590 | -
GLYASN1c: Hydrolysis of Glycyl-L-asparagine | Glycyl-L-asparagine + H2O ⇌ L-asparagine + Glycine | cytosol | 3.4.11.23 | (WP_000256353.1 or BCERE0009_RS25415 or BCERE0009_RS00445 or BCERE0009_RS07380) or BCERE0009_RS23355 or (BCERE0009_RS20105 or BCERE0009_RS17895) or BCERE0009_RS11155 or BCERE0009_RS07590 | -
GLYASP1c: Hydrolysis of Glycyl-L-aspartate | Glycyl-L-aspartate + H2O ⇌ L-aspartate + Glycine | cytosol | 3.4.11.23 | (BCERE0009_RS07380 or BCERE0009_RS00445 or WP_000256353.1 or BCERE0009_RS25415) or BCERE0009_RS23355 or (BCERE0009_RS17895 or BCERE0009_RS20105) or BCERE0009_RS11155 or BCERE0009_RS07590 | -
GLYGLN1c: Hydrolysis of Glycyl-L-glutamine | Glycyl-L-glutamine + H2O ⇌ L-glutamine + Glycine | cytosol | 3.4.11.23 | (WP_000256353.1 or BCERE0009_RS25415 or BCERE0009_RS07380 or BCERE0009_RS00445) or BCERE0009_RS23355 or (BCERE0009_RS20105 or BCERE0009_RS17895) or BCERE0009_RS11155 or BCERE0009_RS07590 | -
GLYGLU1c: Hydrolysis of Glycyl-L-glutamate | Glycyl-L-glutamate + H2O ⇌ L-glutamate + Glycine | cytosol | 3.4.11.23 | (BCERE0009_RS25415 or WP_000256353.1 or BCERE0009_RS07380 or BCERE0009_RS00445) or BCERE0009_RS23355 or (BCERE0009_RS17895 or BCERE0009_RS20105) or BCERE0009_RS11155 or BCERE0009_RS07590 | -
GLYLEUHYDROc: Hydrolysis of Glycylleucine | Glycylleucine + H2O ⇌ Glycine + L-leucine | cytosol | 3.4.11.2 | (BCERE0009_RS25415 or WP_000256353.1 or BCERE0009_RS07380 or BCERE0009_RS00445) or BCERE0009_RS23355 or (BCERE0009_RS20105 or BCERE0009_RS17895) or BCERE0009_RS11155 or BCERE0009_RS07590 | -
GLYPHEHYc: Hydrolysis of Glycylphenylalanine | Glycylphenylalanine + H2O ⇌ Glycine + L-phenylalanine | cytosol | 3.4.11.2 | (BCERE0009_RS25415 or WP_000256353.1 or BCERE0009_RS07380 or BCERE0009_RS00445) or BCERE0009_RS23355 or (BCERE0009_RS17895 or BCERE0009_RS20105) or BCERE0009_RS11155 or BCERE0009_RS07590 | -
GLYPROPRO1c: Hydrolysis of Prolylglycine | Glycylproline + H2O ⇌ Glycine + L-proline | cytosol | 3.4.13.18 | (BCERE0009_RS25415 or WP_000256353.1 or BCERE0009_RS00445 or BCERE0009_RS07380) or BCERE0009_RS23355 or (BCERE0009_RS20105 or BCERE0009_RS17895) or BCERE0009_RS11155 or BCERE0009_RS07590 | -
GLYTYR1c: Hydrolysis of Glycyl-L-tyrosine | Glycyl-L-tyrosine + H2O ⇌ Glycine + L-tyrosine | cytosol | 3.4.11.23 | (BCERE0009_RS07380 or BCERE0009_RS00445 or WP_000256353.1 or BCERE0009_RS25415) or BCERE0009_RS23355 or (BCERE0009_RS17895 or BCERE0009_RS20105) or BCERE0009_RS11155 or BCERE0009_RS07590 | -
AMPTASEGC: Gly-Cys aminopeptidase | Gly-Cys + H2O → L-cysteine + Glycine | cytosol | - | (BCERE0009_RS07380 or BCERE0009_RS00445 or WP_000256353.1 or BCERE0009_RS25415) or BCERE0009_RS23355 or (BCERE0009_RS17895 or BCERE0009_RS20105) or BCERE0009_RS11155 or BCERE0009_RS07590 | -

Genes: WP_000171365.1, BCERE0009_RS18645, BCERE0009_RS00445, BCERE0009_RS07380, BCERE0009_RS25415, WP_000256353.1, BCERE0009_RS23355, BCERE0009_RS20105, BCERE0009_RS17895, BCERE0009_RS11155, BCERE0009_RS07590